A KEGG organism pathway
Organism: Enterobacteriaceae bacterium bta3-1 (Prokaryotes > Bacteria > Enterobacteria > unclassified Enterobacteriaceae)
Genes are placed on KEGG's reference pathway by orthology. The organism may not use every step.
Only part of this genome's gene assignments is listed here. (part 1 of 2)

Reaction sequence 1
1. Phenylacetic acid <=> Phenylacetyl-CoA. ATP + Phenylacetic acid + CoA <=> AMP + Diphosphate + Phenylacetyl-CoA (R02539, EC 6.2.1.30). Catalysed by phenylacetate-CoA ligase: paaF (F652_218).
2. Phenylacetyl-CoA <=> 2-(1,2-Epoxy-1,2-dihydrophenyl)acetyl-CoA. Phenylacetyl-CoA + Oxygen + NADPH + H+ <=> 2-(1,2-Epoxy-1,2-dihydrophenyl)acetyl-CoA + H2O + NADP+ (R09838, EC 1.14.13.149). Catalysed by ring-1,2-phenylacetyl-CoA epoxidase subunit PaaA: paaG (F652_228); ring-1,2-phenylacetyl-CoA epoxidase subunit PaaB: paaH (F652_227); ring-1,2-phenylacetyl-CoA epoxidase subunit PaaC: paaI (F652_226); ring-1,2-phenylacetyl-CoA epoxidase subunit PaaD: paaJ (F652_225); ring-1,2-phenylacetyl-CoA epoxidase subunit PaaE: paaK (F652_224).
3. 2-(1,2-Epoxy-1,2-dihydrophenyl)acetyl-CoA <=> 2-Oxepin-2(3H)-ylideneacetyl-CoA (R09837, EC 5.3.3.18). Catalysed by 2-(1,2-epoxy-1,2-dihydrophenyl)acetyl-CoA isomerase: F652_222.
4. 2-Oxepin-2(3H)-ylideneacetyl-CoA <=> 3-Oxo-5,6-dehydrosuberyl-CoA semialdehyde. 2-Oxepin-2(3H)-ylideneacetyl-CoA + H2O <=> 3-Oxo-5,6-dehydrosuberyl-CoA semialdehyde (R09836, EC 3.3.2.12). Catalysed by oxepin-CoA hydrolase / 3-oxo-5,6-dehydrosuberyl-CoA semialdehyde dehydrogenase: paaZ (F652_229).
5. 3-Oxo-5,6-dehydrosuberyl-CoA semialdehyde <=> 3-Oxo-5,6-dehydrosuberyl-CoA. 3-Oxo-5,6-dehydrosuberyl-CoA semialdehyde + NADP+ + H2O <=> 3-Oxo-5,6-dehydrosuberyl-CoA + NADPH + H+ (R09820, EC 1.2.1.91). Catalysed by oxepin-CoA hydrolase / 3-oxo-5,6-dehydrosuberyl-CoA semialdehyde dehydrogenase: paaZ.
6. 3-Oxo-5,6-dehydrosuberyl-CoA <=> 5-Carboxy-2-pentenoyl-CoA. 3-Oxo-5,6-dehydrosuberyl-CoA + CoA <=> 5-Carboxy-2-pentenoyl-CoA + Acetyl-CoA (R09839, EC 2.3.1.223). Catalysed by 3-oxo-5,6-didehydrosuberyl-CoA/3-oxoadipyl-CoA thiolase: F652_219; 2-(1,2-epoxy-1,2-dihydrophenyl)acetyl-CoA isomerase: F652_222.
7. 5-Carboxy-2-pentenoyl-CoA <=> (3S)-3-Hydroxyadipyl-CoA. 5-Carboxy-2-pentenoyl-CoA + H2O <=> (3S)-3-Hydroxyadipyl-CoA (R06942, EC 4.2.1.17). Catalysed by enoyl-CoA hydratase: paaA (F652_223); 3-hydroxyacyl-CoA dehydrogenase / enoyl-CoA hydratase / 3-hydroxybutyryl-CoA epimerase: F652_1991; 3-hydroxyacyl-CoA dehydrogenase / enoyl-CoA hydratase / 3-hydroxybutyryl-CoA epimerase / enoyl-CoA isomerase: F652_3630.
8. (3S)-3-Hydroxyadipyl-CoA <=> 3-Oxoadipyl-CoA. (3S)-3-Hydroxyadipyl-CoA + NAD+ <=> 3-Oxoadipyl-CoA + NADH + H+ (R06941, EC 1.1.1.157, 1.1.1.35). Catalysed by 3-hydroxybutyryl-CoA dehydrogenase: paaC (F652_221); 3-hydroxyacyl-CoA dehydrogenase / enoyl-CoA hydratase / 3-hydroxybutyryl-CoA epimerase: F652_1991; 3-hydroxyacyl-CoA dehydrogenase / enoyl-CoA hydratase / 3-hydroxybutyryl-CoA epimerase / enoyl-CoA isomerase: F652_3630.
9. 3-Oxoadipyl-CoA <=> Succinyl-CoA. Succinyl-CoA + Acetyl-CoA <=> CoA + 3-Oxoadipyl-CoA (R00829, EC 2.3.1.174). Catalysed by 3-oxo-5,6-didehydrosuberyl-CoA/3-oxoadipyl-CoA thiolase: F652_219.

Reaction sequence 2
1. beta-D-Glucose 6-phosphate <=> D-Glucono-1,5-lactone 6-phosphate. beta-D-Glucose 6-phosphate + NADP+ <=> D-Glucono-1,5-lactone 6-phosphate + NADPH + H+ (R02736, EC 1.1.1.363, 1.1.1.49). Catalysed by glucose-6-phosphate 1-dehydrogenase: F652_1034. Alternatively: beta-D-Glucose 6-phosphate + NAD+ <=> D-Glucono-1,5-lactone 6-phosphate + NADH + H+ (R10907, EC 1.1.1.363). Catalysed by glucose-6-phosphate 1-dehydrogenase: F652_1034.
2. D-Glucono-1,5-lactone 6-phosphate <=> 6-Phospho-D-gluconate. D-Glucono-1,5-lactone 6-phosphate + H2O <=> 6-Phospho-D-gluconate (R02035, EC 3.1.1.31). Catalysed by 6-phosphogluconolactonase: F652_1035.
3. 6-Phospho-D-gluconate <=> D-Ribulose 5-phosphate. 6-Phospho-D-gluconate + NADP+ <=> D-Ribulose 5-phosphate + CO2 + NADPH + H+ (R01528, EC 1.1.1.44). Catalysed by 6-phosphogluconate dehydrogenase: F652_1763. Alternatively: 6-Phospho-D-gluconate + NAD+ <=> D-Ribulose 5-phosphate + CO2 + NADH + H+ (R10221, EC 1.1.1.343). Catalysed by 6-phosphogluconate dehydrogenase: F652_1763.

Reaction sequence 3
1. Ascorbate <=> L-Ascorbate 6-phosphate. Protein N(pi)-phospho-L-histidine + Ascorbate <=> Protein histidine + L-Ascorbate 6-phosphate (R07671, EC 2.7.1.194). Catalysed by ascorbate PTS system EIIA or EIIAB component: F652_124, F652_1935, F652_3119; ascorbate PTS system EIIB component: F652_1934, F652_3118; ascorbate PTS system EIIC component: F652_1933, F652_3117, F652_95.
2. L-Ascorbate 6-phosphate <=> 3-Dehydro-L-gulonate 6-phosphate. L-Ascorbate 6-phosphate + H2O <=> 3-Dehydro-L-gulonate 6-phosphate (R07677, EC 3.1.1.-). Catalysed by L-ascorbate 6-phosphate lactonase: ulaG (F652_3116).
3. 3-Dehydro-L-gulonate 6-phosphate <=> L-Xylulose 5-phosphate. 3-Dehydro-L-gulonate 6-phosphate + H+ <=> L-Xylulose 5-phosphate + CO2 (R07125, EC 4.1.1.85). Catalysed by 3-dehydro-L-gulonate-6-phosphate decarboxylase: F652_2790, ulaD (F652_3120).
4. L-Xylulose 5-phosphate <=> L-Ribulose 5-phosphate. L-Ribulose 5-phosphate <=> L-Xylulose 5-phosphate (R03244, EC 5.1.3.22). Catalysed by L-ribulose-5-phosphate 3-epimerase: ulaE (F652_3121).
5. L-Ribulose 5-phosphate <=> D-Xylulose 5-phosphate (R05850, EC 5.1.3.4). Catalysed by L-ribulose-5-phosphate 4-epimerase: F652_173.

Reaction sequence 4 (genes listed for only part of it)
1. L-Lysine <=> Cadaverine. L-Lysine <=> Cadaverine + CO2 (R00462, EC 4.1.1.18). Catalysed by lysine decarboxylase: F652_2458, cadB (F652_3828).
2. Cadaverine <=> 5-Aminopentanal. Cadaverine + 2-Oxoglutarate <=> 5-Aminopentanal + L-Glutamate (R12214, EC 2.6.1.82). Catalysed by putrescine aminotransferase: F652_405.
3. 5-Aminopentanal <=> 5-Aminopentanoate. Reaction R12215.
4. 5-Aminopentanoate <=> 5-Oxopentanoate. 5-Aminopentanoate + 2-Oxoglutarate <=> 5-Oxopentanoate + L-Glutamate (R02274, EC 2.6.1.48). Catalysed by 4-aminobutyrate aminotransferase / (S)-3-amino-2-methylpropionate transaminase / 5-aminovalerate transaminase: F652_2679.
5. 5-Oxopentanoate <=> Glutarate. Reaction R02401.
6. Glutarate + 2-Oxoglutarate <=> (S)-2-Hydroxyglutarate + Succinate. Glutarate + 2-Oxoglutarate + Oxygen <=> (S)-2-Hydroxyglutarate + Succinate + CO2 (R12216, EC 1.14.11.64). Catalysed by glutarate dioxygenase: csiD (F652_2682).
7. (S)-2-Hydroxyglutarate <=> 2-Oxoglutarate. (S)-2-Hydroxyglutarate + Quinone <=> 2-Oxoglutarate + Hydroquinone (R12217, EC 1.1.5.13). Catalysed by (S)-2-hydroxyglutarate dehydrogenase: F652_2681.

Reaction sequence 5
1. beta-D-Glucose 6-phosphate <=> D-Glucono-1,5-lactone 6-phosphate. Reaction R02736 (F652_1034), as in step 1 of reaction sequence 2.
2. D-Glucono-1,5-lactone 6-phosphate <=> 6-Phospho-D-gluconate. Reaction R02035 (F652_1035), as in step 2 of reaction sequence 2.
3. 6-Phospho-D-gluconate <=> 2-Dehydro-3-deoxy-6-phospho-D-gluconate. 6-Phospho-D-gluconate <=> 2-Dehydro-3-deoxy-6-phospho-D-gluconate + H2O (R02036, EC 4.2.1.12). Catalysed by phosphogluconate dehydratase: F652_1036.
4. 2-Dehydro-3-deoxy-6-phospho-D-gluconate <=> D-Glyceraldehyde 3-phosphate + Pyruvate (R05605, EC 4.1.2.14). Catalysed by 2-dehydro-3-deoxyphosphogluconate aldolase / (4S)-4-hydroxy-2-oxoglutarate aldolase: F652_1037; 2-dehydro-3-deoxy-phosphogluconate aldolase: F652_590.

Reaction sequence 6
1. Sulfate <=> Adenylyl sulfate. ATP + Sulfate <=> Diphosphate + Adenylyl sulfate (R00529, EC 2.7.7.4). Catalysed by sulfate adenylyltransferase subunit 1: F652_2516; sulfate adenylyltransferase subunit 2: F652_2517.
2. Adenylyl sulfate <=> 3'-Phosphoadenylyl sulfate. ATP + Adenylyl sulfate <=> ADP + 3'-Phosphoadenylyl sulfate (R00509, EC 2.7.1.25). Catalysed by adenylylsulfate kinase: F652_2515.
3. 3'-Phosphoadenylyl sulfate <=> Sulfite. Thioredoxin + 3'-Phosphoadenylyl sulfate <=> Thioredoxin disulfide + Sulfite + Adenosine 3',5'-bisphosphate (R02021, EC 1.8.4.8). Catalysed by phosphoadenosine phosphosulfate reductase: F652_2188.
4. Sulfite <=> Hydrogen sulfide. Hydrogen sulfide + 3 NADP+ + 3 H2O <=> Sulfite + 3 NADPH + 3 H+ (R00858, EC 1.8.1.2). Catalysed by sulfite reductase (NADPH) flavoprotein alpha-component: F652_2190; sulfite reductase (NADPH) hemoprotein beta-component: F652_2189.

Reaction sequence 7 (genes listed for only part of it)
1. D-Fructose 6-phosphate + D-Glyceraldehyde 3-phosphate <=> D-Erythrose 4-phosphate + D-Xylulose 5-phosphate. Reaction R01067.
2. D-Erythrose 4-phosphate + D-Fructose 6-phosphate <=> Sedoheptulose 7-phosphate + D-Glyceraldehyde 3-phosphate. Sedoheptulose 7-phosphate + D-Glyceraldehyde 3-phosphate <=> D-Erythrose 4-phosphate + D-Fructose 6-phosphate (R08575, EC 2.2.1.2). Catalysed by transaldolase: F652_2683.
3. Sedoheptulose 7-phosphate + D-Glyceraldehyde 3-phosphate <=> D-Ribose 5-phosphate + D-Xylulose 5-phosphate. Reaction R01641.
4. D-Xylulose 5-phosphate <=> D-Ribulose 5-phosphate. D-Ribulose 5-phosphate <=> D-Xylulose 5-phosphate (R01529, EC 5.1.3.1). Catalysed by ribulose-phosphate 3-epimerase: F652_3086.
5. D-Ribulose 5-phosphate <=> D-Ribose 5-phosphate. D-Ribose 5-phosphate <=> D-Ribulose 5-phosphate (R01056, EC 5.3.1.6). Catalysed by ribose 5-phosphate isomerase A: F652_4135.

Reaction sequence 8
1. Nitrate => Nitrite. Nitrite + Acceptor + H2O <=> Nitrate + Reduced acceptor (R00798, EC 1.7.99.-). Catalysed by nitrate reductase / nitrite oxidoreductase, alpha subunit: F652_2167; nitrate reductase / nitrite oxidoreductase, beta subunit: F652_2166; nitrate reductase gamma subunit: F652_2164; nitrate reductase (cytochrome): F652_2046; nitrate reductase (cytochrome), electron transfer subunit: F652_2043. Alternatively: Nitrate + Hydroquinone <=> Nitrite + Quinone + H2O (R09497, EC 1.7.5.1). Catalysed by nitrate reductase / nitrite oxidoreductase, alpha subunit: F652_2167; nitrate reductase / nitrite oxidoreductase, beta subunit: F652_2166; nitrate reductase gamma subunit: F652_2164. Alternatively: 2 Ferrocytochrome + Nitrate <=> 2 Ferricytochrome + Nitrite + H2O (R03071, EC 1.9.6.1). Catalysed by nitrate reductase (cytochrome): F652_2046.
2. Nitrite <=> Ammonia. Ammonia + 3 NAD+ + 2 H2O <=> Nitrite + 3 NADH + 3 H+ (R00787, EC 1.7.1.15). Catalysed by nitrite reductase (NADH) large subunit: F652_3079; nitrite reductase (NADH) small subunit: F652_3080.

Reaction sequence 9
1. Acetyl-CoA <=> Acetyl phosphate. Acetyl-CoA + Orthophosphate <=> CoA + Acetyl phosphate (R00230, EC 2.3.1.8). Catalysed by phosphate acetyltransferase: F652_1930.
2. Acetyl phosphate <=> Acetate. ATP + Acetate <=> ADP + Acetyl phosphate (R00315, EC 2.7.2.1). Catalysed by acetate kinase: F652_1929.

Reaction sequence 10
1. Phosphoenolpyruvate + CO2 <=> Oxaloacetate. Orthophosphate + Oxaloacetate <=> H2O + Phosphoenolpyruvate + CO2 (R00345, EC 4.1.1.31). Catalysed by phosphoenolpyruvate carboxylase: F652_3518.
2. Oxaloacetate <=> (S)-Malate. (S)-Malate + NAD+ <=> Oxaloacetate + NADH + H+ (R00342, EC 1.1.1.37). Catalysed by malate dehydrogenase: F652_3905.

Reaction sequence 11 (genes listed for only part of it)
1. Acetyl-CoA <=> Pyruvate. 2 Reduced ferredoxin + Acetyl-CoA + CO2 + 2 H+ <=> 2 Oxidized ferredoxin + Pyruvate + CoA (R01196, EC 1.2.7.1). Catalysed by pyruvate-ferredoxin/flavodoxin oxidoreductase: F652_1237. Alternatively: Pyruvate + CoA + Oxidized flavodoxin <=> Acetyl-CoA + CO2 + Reduced flavodoxin (R10866, EC 1.2.8.1). Catalysed by pyruvate-ferredoxin/flavodoxin oxidoreductase: F652_1237.
2. Pyruvate <=> Phosphoenolpyruvate. ATP + Pyruvate + H2O <=> AMP + Phosphoenolpyruvate + Orthophosphate (R00199, EC 2.7.9.2). Catalysed by pyruvate, water dikinase: F652_1222.
3. Phosphoenolpyruvate <=> Oxaloacetate. Reaction R00345 (F652_3518), as in step 1 of reaction sequence 10.
4. Oxaloacetate <=> (S)-Malate. Reaction R00342 (F652_3905), as in step 2 of reaction sequence 10.
5. (S)-Malate <=> Fumarate. (S)-Malate <=> Fumarate + H2O (R01082, EC 4.2.1.2). Catalysed by fumarate hydratase, class I: F652_1651; fumarate hydratase, class II: F652_1305; fumarate hydratase E: F652_1870.
6. Fumarate <=> Succinate. Quinone + Succinate <=> Hydroquinone + Fumarate (R02164, EC 1.3.5.1). Catalysed by succinate dehydrogenase flavoprotein subunit: F652_385; succinate dehydrogenase iron-sulfur subunit: F652_386; succinate dehydrogenase cytochrome b subunit: F652_383; succinate dehydrogenase membrane anchor subunit: F652_384; succinate dehydrogenase flavoprotein subunit: F652_3853; succinate dehydrogenase iron-sulfur subunit: F652_3852; succinate dehydrogenase subunit C: F652_3851; succinate dehydrogenase subunit D: F652_3850.
7. Succinate <=> Succinyl-CoA. ATP + Succinate + CoA <=> ADP + Orthophosphate + Succinyl-CoA (R00405, EC 6.2.1.5). Catalysed by succinyl-CoA synthetase alpha subunit: F652_390; succinyl-CoA synthetase beta subunit: F652_389.
8. Succinyl-CoA <=> 2-Oxoglutarate. Reaction R01197.
9. 2-Oxoglutarate <=> Isocitrate. Isocitrate + NADP+ <=> 2-Oxoglutarate + CO2 + NADPH + H+ (R00267, EC 1.1.1.42). Catalysed by isocitrate dehydrogenase: F652_1099.
10. Isocitrate <=> cis-Aconitate. Isocitrate <=> cis-Aconitate + H2O (R01900, EC 4.2.1.3). Catalysed by aconitate hydratase: F652_1156; aconitate hydratase 2 / 2-methylisocitrate dehydratase: F652_2546.
11. cis-Aconitate <=> Citrate. Citrate <=> cis-Aconitate + H2O (R01325, EC 4.2.1.3). Catalysed by aconitate hydratase: F652_1156; aconitate hydratase 2 / 2-methylisocitrate dehydratase: F652_2546.
12. Citrate <=> (3S)-Citryl-CoA. Reaction R01322.
13. (3S)-Citryl-CoA <=> Oxaloacetate + Acetyl-CoA. Reaction R00354.

Reaction sequence 12 (genes listed for only part of it)
1. beta-D-Glucose 6-phosphate <=> D-Glucono-1,5-lactone 6-phosphate. Reaction R02736 (F652_1034), as in step 1 of reaction sequence 2. Alternatively: Reaction R10907 (F652_1034), as in step 1 of reaction sequence 2.
2. D-Glucono-1,5-lactone 6-phosphate <=> 6-Phospho-D-gluconate. Reaction R02035 (F652_1035), as in step 2 of reaction sequence 2.
3. 6-Phospho-D-gluconate <=> D-Ribulose 5-phosphate. Reaction R01528 (F652_1763), as in step 3 of reaction sequence 2. Alternatively: Reaction R10221 (F652_1763), as in step 3 of reaction sequence 2.
4. D-Ribulose 5-phosphate <=> D-Xylulose 5-phosphate. Reaction R01529 (F652_3086), as in step 4 of reaction sequence 7.
5. From the product of step 3: D-Ribulose 5-phosphate <=> D-Ribose 5-phosphate. Reaction R01056 (F652_4135), as in step 5 of reaction sequence 7.
6. D-Ribose 5-phosphate + D-Xylulose 5-phosphate <=> Sedoheptulose 7-phosphate + D-Glyceraldehyde 3-phosphate. Reaction R01641.
7. Sedoheptulose 7-phosphate + D-Glyceraldehyde 3-phosphate <=> D-Erythrose 4-phosphate + D-Fructose 6-phosphate. Reaction R08575 (F652_2683), as in step 2 of reaction sequence 7.
8. D-Erythrose 4-phosphate + D-Xylulose 5-phosphate <=> D-Fructose 6-phosphate + D-Glyceraldehyde 3-phosphate. Reaction R01067.
9. D-Fructose 6-phosphate <=> alpha-D-Glucose 6-phosphate. alpha-D-Glucose 6-phosphate <=> D-Fructose 6-phosphate (R13199, EC 5.3.1.9). Catalysed by glucose-6-phosphate isomerase: F652_3696.
10. alpha-D-Glucose 6-phosphate <=> beta-D-Glucose 6-phosphate (R02739, EC 5.1.3.15, 5.3.1.9). Catalysed by glucose-6-phosphate 1-epimerase: yeaD (F652_1577); glucose-6-phosphate isomerase: F652_3696.

Reaction sequence 13 (genes listed for only part of it)
1. CO2 + D-Ribulose 1,5-bisphosphate <=> 3-Phospho-D-glycerate. Reaction R00024.
2. 3-Phospho-D-glycerate <=> 3-Phospho-D-glyceroyl phosphate. ATP + 3-Phospho-D-glycerate <=> ADP + 3-Phospho-D-glyceroyl phosphate (R01512, EC 2.7.2.3). Catalysed by phosphoglycerate kinase: F652_4128.
3. 3-Phospho-D-glyceroyl phosphate <=> D-Glyceraldehyde 3-phosphate. D-Glyceraldehyde 3-phosphate + Orthophosphate + NAD+ <=> 3-Phospho-D-glyceroyl phosphate + NADH + H+ (R01061, EC 1.2.1.12). Catalysed by glyceraldehyde 3-phosphate dehydrogenase (phosphorylating): F652_1576.
4. D-Glyceraldehyde 3-phosphate <=> Glycerone phosphate (R01015, EC 5.3.1.1). Catalysed by triosephosphate isomerase (TIM): F652_3499.
5. D-Glyceraldehyde 3-phosphate + Glycerone phosphate <=> D-Fructose 1,6-bisphosphate. D-Fructose 1,6-bisphosphate <=> Glycerone phosphate + D-Glyceraldehyde 3-phosphate (R01068, EC 4.1.2.13). Catalysed by fructose-bisphosphate aldolase, class II: F652_4129; fructose-bisphosphate aldolase, class I: F652_1539.
6. D-Fructose 1,6-bisphosphate <=> D-Fructose 6-phosphate. D-Fructose 1,6-bisphosphate + H2O <=> D-Fructose 6-phosphate + Orthophosphate (R00762, EC 3.1.3.11). Catalysed by fructose-1,6-bisphosphatase II: glpX (F652_1871), F652_3505; fructose-1,6-bisphosphatase I: F652_3899.
7. D-Fructose 6-phosphate + D-Glyceraldehyde 3-phosphate <=> D-Erythrose 4-phosphate + D-Xylulose 5-phosphate. Reaction R01067.
8. D-Erythrose 4-phosphate + Glycerone phosphate <=> Sedoheptulose 1,7-bisphosphate. Sedoheptulose 1,7-bisphosphate <=> Glycerone phosphate + D-Erythrose 4-phosphate (R01829, EC 4.1.2.13). Catalysed by fructose-bisphosphate aldolase, class II: F652_4129; fructose-bisphosphate aldolase, class I: F652_1539.
9. From the product of step 7: D-Erythrose 4-phosphate + D-Fructose 6-phosphate <=> Sedoheptulose 7-phosphate + D-Glyceraldehyde 3-phosphate. Reaction R08575 (F652_2683), as in step 2 of reaction sequence 7.
10. From the product of step 8: Sedoheptulose 1,7-bisphosphate <=> Sedoheptulose 7-phosphate. Reaction R01845.
11. Sedoheptulose 7-phosphate + D-Glyceraldehyde 3-phosphate <=> D-Ribose 5-phosphate + D-Xylulose 5-phosphate. Reaction R01641.
12. D-Ribose 5-phosphate <=> D-Ribulose 5-phosphate. Reaction R01056 (F652_4135), as in step 5 of reaction sequence 7.
13. From the product of step 11: D-Xylulose 5-phosphate <=> D-Ribulose 5-phosphate. Reaction R01529 (F652_3086), as in step 4 of reaction sequence 7.
14. D-Ribulose 5-phosphate <=> D-Ribulose 1,5-bisphosphate. Reaction R01523.

Reaction sequence 14 (genes listed for only part of it)
1. Oxaloacetate + Propanoyl-CoA <=> 2-Methylcitrate. Reaction R00931.
2. 2-Methylcitrate <=> 2-Methyl-trans-aconitate. Reaction R11263.
3. 2-Methyl-trans-aconitate <=> (Z)-But-2-ene-1,2,3-tricarboxylate. Reaction R11264.
4. (Z)-But-2-ene-1,2,3-tricarboxylate <=> (2S,3R)-3-Hydroxybutane-1,2,3-tricarboxylate. (2S,3R)-3-Hydroxybutane-1,2,3-tricarboxylate <=> (Z)-But-2-ene-1,2,3-tricarboxylate + H2O (R04425, EC 4.2.1.99). Catalysed by aconitate hydratase 2 / 2-methylisocitrate dehydratase: F652_2546; aconitate hydratase A / 2-methylisocitrate dehydratase: F652_1156.
5. (2S,3R)-3-Hydroxybutane-1,2,3-tricarboxylate <=> Succinate. (2S,3R)-3-Hydroxybutane-1,2,3-tricarboxylate <=> Pyruvate + Succinate (R00409, EC 4.1.3.30). Catalysed by isocitrate/methylisocitrate lyase: F652_2990.
6. Succinate <=> Fumarate. Reaction R02164 (F652_385, F652_386, F652_383, F652_384, F652_3853, F652_3852, F652_3851, F652_3850), as in step 6 of reaction sequence 11.
7. Fumarate <=> (S)-Malate. Reaction R01082 (F652_1651, F652_1305, F652_1870), as in step 5 of reaction sequence 11.
8. (S)-Malate <=> Oxaloacetate. Reaction R00342 (F652_3905), as in step 2 of reaction sequence 10. Alternatively: (S)-Malate + Quinone <=> Oxaloacetate + Hydroquinone (R00361, EC 1.1.5.4). Catalysed by malate dehydrogenase (quinone): F652_895.

Reaction sequence 15 (genes listed for only part of it)
1. D-Galacturonate <=> D-Tagaturonate (R01983, EC 5.3.1.12). Catalysed by glucuronate isomerase: F652_4077.
2. D-Tagaturonate <=> D-Altronate. D-Altronate + NAD+ <=> D-Tagaturonate + NADH + H+ (R02555, EC 1.1.1.58). Catalysed by tagaturonate reductase: F652_4076.
3. D-Altronate <=> 2-Dehydro-3-deoxy-D-gluconate. D-Altronate <=> 2-Dehydro-3-deoxy-D-gluconate + H2O (R01540, EC 4.2.1.7). Catalysed by altronate hydrolase: F652_4075.
4. 2-Dehydro-3-deoxy-D-gluconate <=> 2-Dehydro-3-deoxy-6-phospho-D-gluconate. Reaction R01541.
5. 2-Dehydro-3-deoxy-6-phospho-D-gluconate <=> Pyruvate + D-Glyceraldehyde 3-phosphate. Reaction R05605 (F652_1037, F652_590), as in step 4 of reaction sequence 5.

Reaction sequence 16 (genes listed for only part of it)
1. L-Aspartate <=> 4-Phospho-L-aspartate. ATP + L-Aspartate <=> ADP + 4-Phospho-L-aspartate (R00480, EC 2.7.2.4). Catalysed by aspartate kinase: F652_3694; bifunctional aspartokinase / homoserine dehydrogenase 1: F652_2689; bifunctional aspartokinase / homoserine dehydrogenase 2: F652_3287.
2. 4-Phospho-L-aspartate <=> L-Aspartate 4-semialdehyde. L-Aspartate 4-semialdehyde + Orthophosphate + NADP+ <=> 4-Phospho-L-aspartate + NADPH + H+ (R02291, EC 1.2.1.11). Catalysed by aspartate-semialdehyde dehydrogenase: F652_3126.
3. L-Aspartate 4-semialdehyde <=> L-2,4-Diaminobutanoate. L-Glutamate + L-Aspartate 4-semialdehyde <=> 2-Oxoglutarate + L-2,4-Diaminobutanoate (R06977, EC 2.6.1.76). Catalysed by diaminobutyrate-2-oxoglutarate transaminase: F652_4121.
4. L-2,4-Diaminobutanoate <=> N(gamma)-Acetyldiaminobutyrate. Reaction R06978.
5. N(gamma)-Acetyldiaminobutyrate <=> Ectoine. Reaction R06979.

Reaction sequence 17 (genes listed for only part of it)
1. 3,4-Dihydroxyphenylacetate <=> 2-Hydroxy-5-carboxymethylmuconate semialdehyde. 3,4-Dihydroxyphenylacetate + Oxygen <=> 2-Hydroxy-5-carboxymethylmuconate semialdehyde (R03303, EC 1.13.11.15). Catalysed by 3,4-dihydroxyphenylacetate 2,3-dioxygenase: F652_2362.
2. 2-Hydroxy-5-carboxymethylmuconate semialdehyde <=> 5-Carboxymethyl-2-hydroxymuconate. 2-Hydroxy-5-carboxymethylmuconate semialdehyde + NAD+ + H2O <=> 5-Carboxymethyl-2-hydroxymuconate + NADH + H+ (R04418, EC 1.2.1.60). Catalysed by 5-carboxymethyl-2-hydroxymuconic-semialdehyde dehydrogenase: F652_2361.
3. 5-Carboxymethyl-2-hydroxymuconate <=> 5-Carboxy-2-oxohept-3-enedioate (R04379, EC 5.3.3.10). Catalysed by 5-carboxymethyl-2-hydroxymuconate isomerase: F652_2363.
4. 5-Carboxy-2-oxohept-3-enedioate <=> 2-Hydroxyhepta-2,4-dienedioate. Reaction R04380.
5. 2-Hydroxyhepta-2,4-dienedioate <=> 2-Oxohept-3-enedioate. Reaction R04134.

Further reactions
- Acetyl-CoA <=> Malonyl-CoA. ATP + Acetyl-CoA + HCO3- <=> ADP + Orthophosphate + Malonyl-CoA (R00742, EC 6.4.1.2). Catalysed by acetyl-CoA carboxylase, biotin carboxylase subunit: F652_2932; acetyl-CoA carboxylase carboxyl transferase subunit alpha: F652_2462; acetyl-CoA carboxylase carboxyl transferase subunit beta: F652_1954; acetyl-CoA carboxylase biotin carboxyl carrier protein: F652_2931.
- 3-Hydroxypropionyl-CoA <=> Propenoyl-CoA. 3-Hydroxypropionyl-CoA <=> Propenoyl-CoA + H2O (R03045, EC 4.2.1.17). Catalysed by enoyl-CoA hydratase: paaA; 3-hydroxyacyl-CoA dehydrogenase / enoyl-CoA hydratase / 3-hydroxybutyryl-CoA epimerase: F652_1991; 3-hydroxyacyl-CoA dehydrogenase / enoyl-CoA hydratase / 3-hydroxybutyryl-CoA epimerase / enoyl-CoA isomerase: F652_3630.
- Propenoyl-CoA <=> Propanoyl-CoA. Propanoyl-CoA + NADP+ <=> Propenoyl-CoA + NADPH + H+ (R00919, EC 1.3.1.-). Catalysed by acrylyl-CoA reductase (NADPH): F652_2927.
- (R)-Methylmalonyl-CoA <=> Succinyl-CoA (R00833, EC 5.4.99.2). Catalysed by methylmalonyl-CoA mutase: F652_1749.
- Crotonoyl-CoA <=> (S)-3-Hydroxybutanoyl-CoA. (S)-3-Hydroxybutanoyl-CoA <=> Crotonoyl-CoA + H2O (R03026, EC 4.2.1.17). Catalysed by enoyl-CoA hydratase: paaA; 3-hydroxyacyl-CoA dehydrogenase / enoyl-CoA hydratase / 3-hydroxybutyryl-CoA epimerase: F652_1991; 3-hydroxyacyl-CoA dehydrogenase / enoyl-CoA hydratase / 3-hydroxybutyryl-CoA epimerase / enoyl-CoA isomerase: F652_3630.
- (S)-3-Hydroxybutanoyl-CoA <=> Acetoacetyl-CoA. (S)-3-Hydroxybutanoyl-CoA + NAD+ <=> Acetoacetyl-CoA + NADH + H+ (R01975, EC 1.1.1.35). Catalysed by 3-hydroxyacyl-CoA dehydrogenase / enoyl-CoA hydratase / 3-hydroxybutyryl-CoA epimerase: F652_1991; 3-hydroxyacyl-CoA dehydrogenase / enoyl-CoA hydratase / 3-hydroxybutyryl-CoA epimerase / enoyl-CoA isomerase: F652_3630.
- Acetoacetyl-CoA <=> Acetyl-CoA. 2 Acetyl-CoA <=> CoA + Acetoacetyl-CoA (R00238, EC 2.3.1.9). Catalysed by acetyl-CoA C-acetyltransferase: F652_2869.
- 2-Hydroxymuconate <=> gamma-Oxalocrotonate (R03966, EC 5.3.2.6). Catalysed by 4-oxalocrotonate tautomerase: F652_3161.
- Acetaldehyde <=> Acetyl-CoA. Acetaldehyde + CoA + NAD+ <=> Acetyl-CoA + NADH + H+ (R00228, EC 1.2.1.10). Catalysed by acetaldehyde dehydrogenase / alcohol dehydrogenase: F652_1554.
- 2-Hydroxy-5-methyl-cis,cis-muconate <=> 2-Oxo-5-methyl-cis-muconate (R05389, EC 5.3.2.6). Catalysed by 4-oxalocrotonate tautomerase: F652_3161.
- Oxaloacetate + Acetyl-CoA <=> Citrate. Citrate + CoA <=> Acetyl-CoA + H2O + Oxaloacetate (R00351, EC 2.3.3.1). Catalysed by citrate synthase: F652_382.
- Isocitrate <=> Oxalosuccinate. Isocitrate + NADP+ <=> Oxalosuccinate + NADPH + H+ (R01899, EC 1.1.1.42). Catalysed by isocitrate dehydrogenase: F652_1099.
- Oxalosuccinate <=> 2-Oxoglutarate. Oxalosuccinate <=> 2-Oxoglutarate + CO2 (R00268, EC 1.1.1.42). Catalysed by isocitrate dehydrogenase: F652_1099.
- 2-Oxoglutarate <=> L-Glutamate. L-Glutamate + NADP+ + H2O <=> 2-Oxoglutarate + Ammonia + NADPH + H+ (R00248, EC 1.4.1.13, 1.4.1.4). Catalysed by glutamate dehydrogenase (NADP+): F652_3145; glutamate synthase (NADPH) large chain: F652_2731; glutamate synthase (NADPH) small chain: F652_2732.
- L-Lysine <=> D-Lysine (R00460, EC 5.1.1.10). Catalysed by amino-acid racemase: F652_511.
- Glycine <=> L-Serine. 5,10-Methylenetetrahydrofolate + Glycine + H2O <=> Tetrahydrofolate + L-Serine (R00945, EC 2.1.2.1). Catalysed by glycine hydroxymethyltransferase: F652_52.
- Hydroxypyruvate <=> D-Glycerate. D-Glycerate + NAD+ <=> Hydroxypyruvate + NADH + H+ (R01388, EC 1.1.1.81). Catalysed by glyoxylate/hydroxypyruvate/2-ketogluconate reductase: F652_3351; glyoxylate/hydroxypyruvate reductase: F652_1003.
- D-Glycerate <=> 2-Phospho-D-glycerate. D-Glycerate + ATP <=> 2-Phospho-D-glycerate + ADP (R08572, EC 2.7.1.165). Catalysed by glycerate 2-kinase: F652_3317.
- 2-Phospho-D-glycerate <=> Phosphoenolpyruvate. 2-Phospho-D-glycerate <=> Phosphoenolpyruvate + H2O (R00658, EC 4.2.1.11). Catalysed by enolase 1/2/3: F652_232.
- Acetate <=> Acetyl-CoA. ATP + Acetate + CoA <=> AMP + Diphosphate + Acetyl-CoA (R00235, EC 6.2.1.1). Catalysed by acetyl-CoA synthetase: F652_3667.
- Formate + Tetrahydrofolate <=> 10-Formyltetrahydrofolate. Tetrahydrofolate + Formate + ATP <=> ADP + Orthophosphate + 10-Formyltetrahydrofolate (R00943, EC 6.3.4.3). Catalysed by formate--tetrahydrofolate ligase: F652_1326.
- 10-Formyltetrahydrofolate <=> 5,10-Methenyltetrahydrofolate. 5,10-Methenyltetrahydrofolate + H2O <=> 10-Formyltetrahydrofolate + H+ (R01655, EC 3.5.4.9). Catalysed by methylenetetrahydrofolate dehydrogenase (NADP+) / methenyltetrahydrofolate cyclohydrolase: F652_258.
- 5,10-Methenyltetrahydrofolate <=> 5,10-Methylenetetrahydrofolate. 5,10-Methylenetetrahydrofolate + NADP+ <=> 5,10-Methenyltetrahydrofolate + NADPH (R01220, EC 1.5.1.5). Catalysed by methylenetetrahydrofolate dehydrogenase (NADP+) / methenyltetrahydrofolate cyclohydrolase: F652_258.

The pathway described above: Microbial metabolism in diverse environments - Enterobacteriaceae bacterium bta3-1
KEGG pathway ebb01120
Class: Pathway map
